Cardiolipin Biosynthesis CL(i-12:0/i-16:0/i-14:0/i-16:0) (SMP0052508, PW053416)

Organism: Homo sapiens
Category: Disease

Steps:
1. NADH + Dihydroxyacetone phosphate + Hydrogen Ion => NAD + Glycerol 3-phosphate; catalysed by Glycerol-3-phosphate dehydrogenase [NAD(+)], cytoplasmic (GPD1)
2. Isododecanoyl-CoA + Glycerol 3-phosphate => Coenzyme A + LPA(i-12:0/0:0); catalysed by Glycerol-3-phosphate acyltransferase 1, mitochondrial (GPAM)
3. LPA(i-12:0/0:0) + Isohexadecanoyl-CoA => Coenzyme A + PA(i-12:0/i-16:0); catalysed by 1-acyl-sn-glycerol-3-phosphate acyltransferase epsilon (AGPAT5)
4. Cytidine triphosphate + PA(i-12:0/i-16:0) => CDP-DG(i-12:0/i-16:0) + Pyrophosphate; catalysed by Phosphatidate cytidylyltransferase 2 (CDS2); EC 2.7.7.41
5. CDP-DG(i-12:0/i-16:0) + Glycerol 3-phosphate => Cytidine monophosphate + PGP(i-12:0/i-16:0); catalysed by CDP-diacylglycerol--glycerol-3-phosphate 3-phosphatidyltransferase, mitochondrial (PGS1); EC 2.7.8.5
6. Water + PGP(i-12:0/i-16:0) => PG(i-12:0/i-16:0) + Phosphate; catalysed by Phosphatidylglycerophosphatase and protein-tyrosine phosphatase 1 (PTPMT1)
7. CDP-DG(i-14:0/i-16:0) + PG(i-12:0/i-16:0) => Cytidine monophosphate + CL(i-12:0/i-16:0/i-14:0/i-16:0); catalysed by Cardiolipin synthase (CRLS1)

Linked pathways:
Glycolysis via Dihydroxyacetone phosphate

Proteins:
Phosphatidate cytidylyltransferase 2 (CDS2, O95674); Cardiolipin synthase (CRLS1, Q9UJA2); CDP-diacylglycerol--glycerol-3-phosphate 3-phosphatidyltransferase, mitochondrial (PGS1, Q32NB8); Glycerol-3-phosphate acyltransferase 1, mitochondrial (GPAM, Q9HCL2); Glycerol-3-phosphate dehydrogenase [NAD(+)], cytoplasmic (GPD1, P21695); Phosphatidylglycerophosphatase and protein-tyrosine phosphatase 1 (PTPMT1, Q8WUK0); 1-acyl-sn-glycerol-3-phosphate acyltransferase epsilon (AGPAT5, Q9NUQ2)

Metabolites:
CDP-DG(i-12:0/i-16:0); CDP-DG(i-14:0/i-16:0); CL(i-12:0/i-16:0/i-14:0/i-16:0); Coenzyme A; Cytidine monophosphate; Cytidine triphosphate; Dihydroxyacetone phosphate; Glycerol 3-phosphate; Hydrogen Ion; Isododecanoyl-CoA; Isohexadecanoyl-CoA; LPA(i-12:0/0:0); NAD; NADH; PA(i-12:0/i-16:0); PG(i-12:0/i-16:0); PGP(i-12:0/i-16:0); Phosphate; Pyrophosphate; Water

Summary:
Cardiolipin (CL) is an important component of the inner mitochondrial membrane where it constitutes about 20% of the total lipid composition. It is essential for the optimal function of numerous enzymes that are involved in mitochondrial energy metabolism. (Wikipedia) Cardiolipin biosynthesis occurs mainly in the mitochondria, but there also exists an alternative synthesis route for CDP-diacylglycerol that takes place in the endoplasmic reticulum. This second route may supplement this pathway. All membrane-localized enzymes are coloured dark green in the image. First, dihydroxyacetone phosphate (or glycerone phosphate) from glycolysis is used by the cytosolic enzyme glycerol-3-phosphate dehydrogenase [NAD(+)] to synthesize sn-glycerol 3-phosphate. Second, the mitochondrial outer membrane enzyme glycerol-3-phosphate acyltransferase esterifies an acyl-group to the sn-1 position of sn-glycerol 3-phosphate to form 1-acyl-sn-glycerol 3-phosphate (lysophosphatidic acid or LPA). Third, the enzyme 1-acyl-sn-glycerol-3-phosphate acyltransferase converts LPA into phosphatidic acid (PA or 1,2-diacyl-sn-glycerol 3-phosphate) by esterifying an acyl-group to the sn-2 position of the glycerol backbone. PA is then transferred to the inner mitochondrial membrane to continue cardiolipin synthesis. Fourth, magnesium-dependent phosphatidate cytidylyltransferase catalyzes the conversion of PA into CDP-diacylglycerol. Fifth, CDP-diacylglycerol--glycerol-3-phosphate 3-phosphatidyltransferase synthesizes phosphatidylglycerophosphate (PGP). Sixth, phosphatidylglycerophosphatase and protein-tyrosine phosphatase dephosphorylates PGP to form phosphatidylglycerol (PG). Last, cardiolipin synthase catalyzes the synthesis of cardiolipin by transferring a phosphatidyl group from a second CDP-diacylglycerol to PG. It requires a divalent metal cation cofactor. Newly synthesized cardiolipins undergo remodeling, a process carried out by the enzyme tafazzin. A mutated tafazzin gene disrupts this post-synthetic remodeling and causes Barth syndrome (BTHS), an X-linked human disease (PMID: 16973164). BTHS patients seem to lack acyl specificity and consequently, many potential cardiolipin species can exist (PMID: 16226238).

References:
PMID 16678169, PMID 21173190, PMID 22409430, PMID 18238778, PMID 16460752, PMID 24549054, PMID 7772607, PMID 14702039, PMID 17974005